Lactobacillus sp. HMSC073D04 (Tjmoutinho/Lactobacillus): Glyoxylate and dicarboxylate metabolism
Organism: Lactobacillus sp. HMSC073D04
8 reactions and 11 genes.
The model file names no subsystems; reactions are grouped by the subsystem or pathway that their identifiers have in BiGG, VMH, KEGG or MetaCyc, so a group may be only a fragment of its pathway.

1. (R)-Glycerate:NAD+ oxidoreductase, EC 1.1.1.60
   NAD + Glycerate <=> NADH + H+ + Tartronate semialdehyde  (cytosol)
   Genes: 1739528_._3_._peg_._2341 or 1739528_._3_._peg_._2341

2. (R)-Glycerate:NADP+ oxidoreductase, EC 1.1.1.60
   NADP + Glycerate <=> NADPH + H+ + Tartronate semialdehyde  (cytosol)
   Genes: 1739528_._3_._peg_._2341 or 1739528_._3_._peg_._2341

3. glycine synthase, EC 1.4.4.2, 1.8.1.4, 2.1.2.10
   NAD + Glycine + Tetrahydrofolate <=> NADH + CO2 + NH3 + 5-10-Methylenetetrahydrofolate  (cytosol)
   Genes: 1739528_._3_._peg_._1710

4. 4-hydroxy-2-oxoglutarate glyoxylate-lyase (pyruvate-forming), EC 4.1.3.16, 4.1.3.42
   4-Hydroxy-2-oxoglutarate <=> Pyruvate + Glyoxalate  (cytosol)
   Genes: ((1739528_._3_._peg_._1469 or 1739528_._3_._peg_._1470 or 1739528_._3_._peg_._1511 or 1739528_._3_._peg_._323 or 1739528_._3_._peg_._331) and (1739528_._3_._peg_._1470 or 1739528_._3_._peg_._1511 or 1739528_._3_._peg_._323)) or (1739528_._3_._peg_._1470 or 1739528_._3_._peg_._1511 or 1739528_._3_._peg_._323)

5. Glycolate:NADP+ oxidoreductase, EC 1.1.1.26, 1.1.1.79
   NADP + Glycolate <=> NADPH + Glyoxalate + H+  (cytosol)
   Genes: 1739528_._3_._peg_._2284 and 1739528_._3_._peg_._2284

6. Glycolate:NAD+ oxidoreductase, EC 1.1.1.26, 1.1.1.29, 1.1.99.14
   NAD + Glycolate <=> NADH + Glyoxalate + H+  (cytosol)
   Genes: (1739528_._3_._peg_._2284 and 1739528_._3_._peg_._2284) or 1739528_._3_._peg_._2284

7. 2-Phosphoglycolate phosphohydrolase, EC 3.1.3.18
   H2O + 2-Phosphoglycolate => Phosphate + Glycolate  (cytosol)
   Genes: 1739528_._3_._peg_._2927

8. hydroxypyruvate carboxy-lyase (glycolaldehyde-forming), EC 4.1.1.40
   H+ + Hydroxypyruvate <=> CO2 + Glycolaldehyde  (cytosol)
   Genes: 1739528_._3_._peg_._2455 or 1739528_._3_._peg_._2456